imIsor_annotated (weilandtd/flux-transfomer): Citric Acid Cycle
Organism: an organism or community that the file does not name
9 reactions.
The model file names no subsystems; reactions are grouped by the subsystem or pathway that their identifiers have in BiGG, VMH, KEGG or MetaCyc, so a group may be only a fragment of its pathway.

1. 2-Oxogluterate dehydrogenase, EC 1.2.1.52, 1.2.4.2, 1.8.1.4
   2-oxoglutarate + CoA + NAD → CO2 + NADH + succinyl-CoA  (mitochondrion)

2. Succinyl-CoA synthetase (ADP-forming), EC 6.2.1.5
   ADP + phosphate + succinyl-CoA → ATP + CoA + succinate  (mitochondrion)

3. Fumarase, EC 4.2.1.2
   fumarate + H2O ⇌ (S)-malate  (cytosol)

4. Malate dehydrogenase, EC 1.1.1.299, 1.1.1.37
   (S)-malate + NAD ⇌ H+ + NADH + oxaloacetate  (cytosol)

5. Fumarase, EC 4.2.1.2
   fumarate + H2O ⇌ (S)-malate  (mitochondrion)

6. Malate dehydrogenase, EC 1.1.1.299, 1.1.1.37
   (S)-malate + NAD ⇌ H+ + NADH + oxaloacetate  (mitochondrion)

7. Citrate synthase, EC 2.3.3.1, 2.3.3.16, 2.3.3.3
   acetyl-CoA + H2O + oxaloacetate → citrate + CoA + H+  (mitochondrion)

8. Aconitase (half-reaction A, Citrate hydro-lyase), EC 4.2.1.3
   citrate ⇌ cis-aconitate + H2O  (mitochondrion)

9. Aconitase (half-reaction B, Isocitrate hydro-lyase), EC 4.2.1.3
   cis-aconitate + H2O ⇌ isocitrate  (mitochondrion)